Fatty Acid Metabolism in an organism or community that the file does not name
Subsystem of CL_bin_8_pep (JianfengLiu1/Biohydrogen_GEMs_iMeta), a genome-scale metabolic model of an organism or community that the file does not name. It holds 3 reactions.
The model file names no subsystems; reactions are grouped by the subsystem or pathway that their identifiers have in BiGG, VMH, KEGG or MetaCyc, so a group may be only a fragment of its pathway.

1. Fatty acid oxidation (tetradecanoate)
   ATP + 7 Coenzyme A + 6 Flavin adenine dinucleotide oxidized + 6 H2O + 6 Nicotinamide adenine dinucleotide + Tetradecanoate (n-C14:0) -> 7 Acetyl-CoA + AMP + 6 Flavin adenine dinucleotide reduced + 6 H+ + 6 Nicotinamide adenine dinucleotide - reduced + Diphosphate  (cytosol)

2. Fatty acid synthase  n C160, EC 2.3.1.85
   3 H+ + Malonyl CoA + 2 Nicotinamide adenine dinucleotide phosphate - reduced + Tetradecanoate (n-C14:0) -> CO2 + Coenzyme A + H2O + Hexadecanoate (n-C16:0) + 2 Nicotinamide adenine dinucleotide phosphate  (cytosol)

3. Fatty acid synthase  n C181
   4 H+ + Hexadecanoate (n-C16:0) + Malonyl CoA + 3 Nicotinamide adenine dinucleotide phosphate - reduced + O2 -> CO2 + Coenzyme A + 3 H2O + 3 Nicotinamide adenine dinucleotide phosphate + Octadecenoate (n-C18:1)  (cytosol)